One subsystem of The Consensus Genome-Scale Metabolic Model of Yeast (hongzhonglu/digital_cell_course), a genome-scale metabolic model of Saccharomyces cerevisiae S288C: 188 reactions (part 1 of 2).

reaction | equation | compartment | EC | gene rule | PMID
inositol-P-ceramide B' (C24) [Golgi] SLIME rxn | inositol-P-ceramide B' (C24) [Golgi] => 0.910264 inositol-P-ceramide backbone [Golgi] + 0.284483 C18:0 chain [cytoplasm] + 0.368644 C24:0 chain [cytoplasm] | several | - | - | -
lipid chain pseudoreaction | 0.00808584 C16:0 chain + 0.0237302 C16:1 chain + 0.00226632 C18:0 chain + 0.00870664 C18:1 chain => lipid chain | cytoplasm | - | - | -
inositol-P-ceramide B' (C26) [Golgi] SLIME rxn | inositol-P-ceramide B' (C26) [Golgi] => 0.938317 inositol-P-ceramide backbone [Golgi] + 0.284483 C18:0 chain [cytoplasm] + 0.396698 C26:0 chain [cytoplasm] | several | - | - | -
inositol-P-ceramide C (C24) [Golgi] SLIME rxn | inositol-P-ceramide C (C24) [Golgi] => 0.926263 inositol-P-ceramide backbone [Golgi] + 0.284483 C18:0 chain [cytoplasm] + 0.368644 C24:0 chain [cytoplasm] | several | - | - | -
inositol-P-ceramide C (C26) [Golgi] SLIME rxn | inositol-P-ceramide C (C26) [Golgi] => 0.954317 inositol-P-ceramide backbone [Golgi] + 0.284483 C18:0 chain [cytoplasm] + 0.396698 C26:0 chain [cytoplasm] | several | - | - | -
inositol-P-ceramide A (C24) [Golgi] SLIME rxn | inositol-P-ceramide A (C24) [Golgi] => 0.894264 inositol-P-ceramide backbone [Golgi] + 0.284483 C18:0 chain [cytoplasm] + 0.368644 C24:0 chain [cytoplasm] | several | - | - | -
inositol-P-ceramide A (C26) [Golgi] SLIME rxn | inositol-P-ceramide A (C26) [Golgi] => 0.922318 inositol-P-ceramide backbone [Golgi] + 0.284483 C18:0 chain [cytoplasm] + 0.396698 C26:0 chain [cytoplasm] | several | - | - | -
inositol-P-ceramide B (C24) [Golgi] SLIME rxn | inositol-P-ceramide B (C24) [Golgi] => 0.910264 inositol-P-ceramide backbone [Golgi] + 0.284483 C18:0 chain [cytoplasm] + 0.368644 C24:0 chain [cytoplasm] | several | - | - | -
inositol-P-ceramide B (C26) [Golgi] SLIME rxn | inositol-P-ceramide B (C26) [Golgi] => 0.938317 inositol-P-ceramide backbone [Golgi] + 0.284483 C18:0 chain [cytoplasm] + 0.396698 C26:0 chain [cytoplasm] | several | - | - | -
inositol-P-ceramide D (C24) [Golgi] SLIME rxn | inositol-P-ceramide D (C24) [Golgi] => 0.942262 inositol-P-ceramide backbone [Golgi] + 0.284483 C18:0 chain [cytoplasm] + 0.368644 C24:0 chain [cytoplasm] | several | - | - | -
inositol-P-ceramide D (C26) [Golgi] SLIME rxn | inositol-P-ceramide D (C26) [Golgi] => 0.970316 inositol-P-ceramide backbone [Golgi] + 0.284483 C18:0 chain [cytoplasm] + 0.396698 C26:0 chain [cytoplasm] | several | - | - | -
inositol phosphomannosylinositol phosphoceramide A (C24) [Golgi] SLIME rxn | inositol phosphomannosylinositol phosphoceramide A (C24) [Golgi] => 1.29853 inositol phosphomannosylinositol phosphoceramide backbone [Golgi] + 0.284483 C18:0 chain [cytoplasm] + 0.368644 C24:0 chain [cytoplasm] | several | - | - | -
inositol phosphomannosylinositol phosphoceramide A (C26) [Golgi] SLIME rxn | inositol phosphomannosylinositol phosphoceramide A (C26) [Golgi] => 1.32658 inositol phosphomannosylinositol phosphoceramide backbone [Golgi] + 0.284483 C18:0 chain [cytoplasm] + 0.396698 C26:0 chain [cytoplasm] | several | - | - | -
inositol phosphomannosylinositol phosphoceramide B' (C24) [Golgi] SLIME rxn | inositol phosphomannosylinositol phosphoceramide B' (C24) [Golgi] => 1.31453 inositol phosphomannosylinositol phosphoceramide backbone [Golgi] + 0.284483 C18:0 chain [cytoplasm] + 0.368644 C24:0 chain [cytoplasm] | several | - | - | -
inositol phosphomannosylinositol phosphoceramide B' (C26) [Golgi] SLIME rxn | inositol phosphomannosylinositol phosphoceramide B' (C26) [Golgi] => 1.34258 inositol phosphomannosylinositol phosphoceramide backbone [Golgi] + 0.284483 C18:0 chain [cytoplasm] + 0.396698 C26:0 chain [cytoplasm] | several | - | - | -
inositol phosphomannosylinositol phosphoceramide B (C24) [Golgi] SLIME rxn | inositol phosphomannosylinositol phosphoceramide B (C24) [Golgi] => 1.31453 inositol phosphomannosylinositol phosphoceramide backbone [Golgi] + 0.284483 C18:0 chain [cytoplasm] + 0.368644 C24:0 chain [cytoplasm] | several | - | - | -
inositol phosphomannosylinositol phosphoceramide B (C26) [Golgi] SLIME rxn | inositol phosphomannosylinositol phosphoceramide B (C26) [Golgi] => 1.34258 inositol phosphomannosylinositol phosphoceramide backbone [Golgi] + 0.284483 C18:0 chain [cytoplasm] + 0.396698 C26:0 chain [cytoplasm] | several | - | - | -
inositol phosphomannosylinositol phosphoceramide C (C24) [Golgi] SLIME rxn | inositol phosphomannosylinositol phosphoceramide C (C24) [Golgi] => 1.33053 inositol phosphomannosylinositol phosphoceramide backbone [Golgi] + 0.284483 C18:0 chain [cytoplasm] + 0.368644 C24:0 chain [cytoplasm] | several | - | - | -
inositol phosphomannosylinositol phosphoceramide C (C26) [Golgi] SLIME rxn | inositol phosphomannosylinositol phosphoceramide C (C26) [Golgi] => 1.35858 inositol phosphomannosylinositol phosphoceramide backbone [Golgi] + 0.284483 C18:0 chain [cytoplasm] + 0.396698 C26:0 chain [cytoplasm] | several | - | - | -
inositol phosphomannosylinositol phosphoceramide D (C24) [Golgi] SLIME rxn | inositol phosphomannosylinositol phosphoceramide D (C24) [Golgi] => 1.34653 inositol phosphomannosylinositol phosphoceramide backbone [Golgi] + 0.284483 C18:0 chain [cytoplasm] + 0.368644 C24:0 chain [cytoplasm] | several | - | - | -
inositol phosphomannosylinositol phosphoceramide D (C26) [Golgi] SLIME rxn | inositol phosphomannosylinositol phosphoceramide D (C26) [Golgi] => 1.37458 inositol phosphomannosylinositol phosphoceramide backbone [Golgi] + 0.284483 C18:0 chain [cytoplasm] + 0.396698 C26:0 chain [cytoplasm] | several | - | - | -
mannosylinositol phosphorylceramide B' (C24) [Golgi] SLIME rxn | mannosylinositol phosphorylceramide B' (C24) [Golgi] => 1.07241 mannosylinositol phosphorylceramide backbone [Golgi] + 0.284483 C18:0 chain [cytoplasm] + 0.368644 C24:0 chain [cytoplasm] | several | - | - | -
mannosylinositol phosphorylceramide B' (C26) [Golgi] SLIME rxn | mannosylinositol phosphorylceramide B' (C26) [Golgi] => 1.10046 mannosylinositol phosphorylceramide backbone [Golgi] + 0.284483 C18:0 chain [cytoplasm] + 0.396698 C26:0 chain [cytoplasm] | several | - | - | -
mannosylinositol phosphorylceramide C (C24) [Golgi] SLIME rxn | mannosylinositol phosphorylceramide C (C24) [Golgi] => 1.08841 mannosylinositol phosphorylceramide backbone [Golgi] + 0.284483 C18:0 chain [cytoplasm] + 0.368644 C24:0 chain [cytoplasm] | several | - | - | -
mannosylinositol phosphorylceramide C (C26) [Golgi] SLIME rxn | mannosylinositol phosphorylceramide C (C26) [Golgi] => 1.11646 mannosylinositol phosphorylceramide backbone [Golgi] + 0.284483 C18:0 chain [cytoplasm] + 0.396698 C26:0 chain [cytoplasm] | several | - | - | -
mannosylinositol phosphorylceramide A (C24) [Golgi] SLIME rxn | mannosylinositol phosphorylceramide A (C24) [Golgi] => 1.05641 mannosylinositol phosphorylceramide backbone [Golgi] + 0.284483 C18:0 chain [cytoplasm] + 0.368644 C24:0 chain [cytoplasm] | several | - | - | -
mannosylinositol phosphorylceramide A (C26) [Golgi] SLIME rxn | mannosylinositol phosphorylceramide A (C26) [Golgi] => 1.08446 mannosylinositol phosphorylceramide backbone [Golgi] + 0.284483 C18:0 chain [cytoplasm] + 0.396698 C26:0 chain [cytoplasm] | several | - | - | -
mannosylinositol phosphorylceramide B (C24) [Golgi] SLIME rxn | mannosylinositol phosphorylceramide B (C24) [Golgi] => 1.07241 mannosylinositol phosphorylceramide backbone [Golgi] + 0.284483 C18:0 chain [cytoplasm] + 0.368644 C24:0 chain [cytoplasm] | several | - | - | -
mannosylinositol phosphorylceramide B (C26) [Golgi] SLIME rxn | mannosylinositol phosphorylceramide B (C26) [Golgi] => 1.10046 mannosylinositol phosphorylceramide backbone [Golgi] + 0.284483 C18:0 chain [cytoplasm] + 0.396698 C26:0 chain [cytoplasm] | several | - | - | -
mannosylinositol phosphorylceramide D (C24) [Golgi] SLIME rxn | mannosylinositol phosphorylceramide D (C24) [Golgi] => 1.1044 mannosylinositol phosphorylceramide backbone [Golgi] + 0.284483 C18:0 chain [cytoplasm] + 0.368644 C24:0 chain [cytoplasm] | several | - | - | -
mannosylinositol phosphorylceramide D (C26) [Golgi] SLIME rxn | mannosylinositol phosphorylceramide D (C26) [Golgi] => 1.13246 mannosylinositol phosphorylceramide backbone [Golgi] + 0.284483 C18:0 chain [cytoplasm] + 0.396698 C26:0 chain [cytoplasm] | several | - | - | -
1-phosphatidyl-1D-myo-inositol (1-16:0, 2-16:1) [cytoplasm] SLIME rxn | 1-phosphatidyl-1D-myo-inositol (1-16:0, 2-16:1) => 0.809028 1-phosphatidyl-1D-myo-inositol backbone + 0.256429 C16:0 chain + 0.254413 C16:1 chain | cytoplasm | - | - | -
lipid backbone pseudoreaction | 0.0069103 1-phosphatidyl-1D-myo-inositol backbone + 0.0265829 ergosterol + 0.0068058 ergosterol ester backbone + 0.0014801 fatty acid backbone + 0.0059508 phosphatidyl-L-serine backbone + 0.025783 phosphatidylcholine backbone + 0.0069293 phosphatidylethanolamine backbone + 0.0068571 triglyceride backbone => lipid backbone | cytoplasm | - | - | -
1-phosphatidyl-1D-myo-inositol (1-16:1, 2-16:1) [cytoplasm] SLIME rxn | 1-phosphatidyl-1D-myo-inositol (1-16:1, 2-16:1) => 0.807012 1-phosphatidyl-1D-myo-inositol backbone + 0.508826 C16:1 chain | cytoplasm | - | - | -
1-phosphatidyl-1D-myo-inositol (1-18:0, 2-16:1) [cytoplasm] SLIME rxn | 1-phosphatidyl-1D-myo-inositol (1-18:0, 2-16:1) => 0.837082 1-phosphatidyl-1D-myo-inositol backbone + 0.254413 C16:1 chain + 0.284483 C18:0 chain | cytoplasm | - | - | -
1-phosphatidyl-1D-myo-inositol (1-18:1, 2-16:1) [cytoplasm] SLIME rxn | 1-phosphatidyl-1D-myo-inositol (1-18:1, 2-16:1) => 0.835066 1-phosphatidyl-1D-myo-inositol backbone + 0.254413 C16:1 chain + 0.282467 C18:1 chain | cytoplasm | - | - | -
1-phosphatidyl-1D-myo-inositol (1-16:0, 2-18:1) [cytoplasm] SLIME rxn | 1-phosphatidyl-1D-myo-inositol (1-16:0, 2-18:1) => 0.837082 1-phosphatidyl-1D-myo-inositol backbone + 0.256429 C16:0 chain + 0.282467 C18:1 chain | cytoplasm | - | - | -
1-phosphatidyl-1D-myo-inositol (1-16:1, 2-18:1) [cytoplasm] SLIME rxn | 1-phosphatidyl-1D-myo-inositol (1-16:1, 2-18:1) => 0.835066 1-phosphatidyl-1D-myo-inositol backbone + 0.254413 C16:1 chain + 0.282467 C18:1 chain | cytoplasm | - | - | -
1-phosphatidyl-1D-myo-inositol (1-18:0, 2-18:1) [cytoplasm] SLIME rxn | 1-phosphatidyl-1D-myo-inositol (1-18:0, 2-18:1) => 0.865136 1-phosphatidyl-1D-myo-inositol backbone + 0.284483 C18:0 chain + 0.282467 C18:1 chain | cytoplasm | - | - | -
1-phosphatidyl-1D-myo-inositol (1-18:1, 2-18:1) [cytoplasm] SLIME rxn | 1-phosphatidyl-1D-myo-inositol (1-18:1, 2-18:1) => 0.86312 1-phosphatidyl-1D-myo-inositol backbone + 0.564934 C18:1 chain | cytoplasm | - | - | -
ergosteryl palmitoleate [endoplasmic reticulum membrane] SLIME rxn | ergosteryl palmitoleate [endoplasmic reticulum membrane] => 0.633054 ergosterol ester backbone [endoplasmic reticulum membrane] + 0.254413 C16:1 chain [cytoplasm] | several | - | - | -
ergosteryl oleate [endoplasmic reticulum membrane] SLIME rxn | ergosteryl oleate [endoplasmic reticulum membrane] => 0.661108 ergosterol ester backbone [endoplasmic reticulum membrane] + 0.282467 C18:1 chain [cytoplasm] | several | - | - | -
palmitate [cytoplasm] SLIME rxn | palmitate => 0.255421 fatty acid backbone + 0.256429 C16:0 chain | cytoplasm | - | - | -
palmitoleate [cytoplasm] SLIME rxn | palmitoleate => 0.253405 fatty acid backbone + 0.254413 C16:1 chain | cytoplasm | - | - | -
stearate [cytoplasm] SLIME rxn | stearate => 0.283475 fatty acid backbone + 0.284483 C18:0 chain | cytoplasm | - | - | -
oleate [cytoplasm] SLIME rxn | oleate => 0.281459 fatty acid backbone + 0.282467 C18:1 chain | cytoplasm | - | - | -
phosphatidyl-L-serine (1-16:0, 2-16:1) [endoplasmic reticulum membrane] SLIME rxn | phosphatidyl-L-serine (1-16:0, 2-16:1) [endoplasmic reticulum membrane] => 0.733964 phosphatidyl-L-serine backbone [endoplasmic reticulum membrane] + 0.256429 C16:0 chain [cytoplasm] + 0.254413 C16:1 chain [cytoplasm] | several | - | - | -
phosphatidyl-L-serine (1-16:1, 2-16:1) [endoplasmic reticulum membrane] SLIME rxn | phosphatidyl-L-serine (1-16:1, 2-16:1) [endoplasmic reticulum membrane] => 0.731948 phosphatidyl-L-serine backbone [endoplasmic reticulum membrane] + 0.508826 C16:1 chain [cytoplasm] | several | - | - | -
phosphatidyl-L-serine (1-18:0, 2-16:1) [endoplasmic reticulum membrane] SLIME rxn | phosphatidyl-L-serine (1-18:0, 2-16:1) [endoplasmic reticulum membrane] => 0.762018 phosphatidyl-L-serine backbone [endoplasmic reticulum membrane] + 0.254413 C16:1 chain [cytoplasm] + 0.284483 C18:0 chain [cytoplasm] | several | - | - | -
phosphatidyl-L-serine (1-18:1, 2-16:1) [endoplasmic reticulum membrane] SLIME rxn | phosphatidyl-L-serine (1-18:1, 2-16:1) [endoplasmic reticulum membrane] => 0.760002 phosphatidyl-L-serine backbone [endoplasmic reticulum membrane] + 0.254413 C16:1 chain [cytoplasm] + 0.282467 C18:1 chain [cytoplasm] | several | - | - | -
phosphatidyl-L-serine (1-16:0, 2-18:1) [endoplasmic reticulum membrane] SLIME rxn | phosphatidyl-L-serine (1-16:0, 2-18:1) [endoplasmic reticulum membrane] => 0.762018 phosphatidyl-L-serine backbone [endoplasmic reticulum membrane] + 0.256429 C16:0 chain [cytoplasm] + 0.282467 C18:1 chain [cytoplasm] | several | - | - | -
phosphatidyl-L-serine (1-16:1, 2-18:1) [endoplasmic reticulum membrane] SLIME rxn | phosphatidyl-L-serine (1-16:1, 2-18:1) [endoplasmic reticulum membrane] => 0.760002 phosphatidyl-L-serine backbone [endoplasmic reticulum membrane] + 0.254413 C16:1 chain [cytoplasm] + 0.282467 C18:1 chain [cytoplasm] | several | - | - | -
phosphatidyl-L-serine (1-18:0, 2-18:1) [endoplasmic reticulum membrane] SLIME rxn | phosphatidyl-L-serine (1-18:0, 2-18:1) [endoplasmic reticulum membrane] => 0.790072 phosphatidyl-L-serine backbone [endoplasmic reticulum membrane] + 0.284483 C18:0 chain [cytoplasm] + 0.282467 C18:1 chain [cytoplasm] | several | - | - | -
phosphatidyl-L-serine (1-18:1, 2-18:1) [endoplasmic reticulum membrane] SLIME rxn | phosphatidyl-L-serine (1-18:1, 2-18:1) [endoplasmic reticulum membrane] => 0.788056 phosphatidyl-L-serine backbone [endoplasmic reticulum membrane] + 0.564934 C18:1 chain [cytoplasm] | several | - | - | -
phosphatidylcholine (1-16:0, 2-16:1) [endoplasmic reticulum membrane] SLIME rxn | phosphatidylcholine (1-16:0, 2-16:1) [endoplasmic reticulum membrane] => 0.732035 phosphatidylcholine backbone [endoplasmic reticulum membrane] + 0.256429 C16:0 chain [cytoplasm] + 0.254413 C16:1 chain [cytoplasm] | several | - | - | -
phosphatidylcholine (1-16:1, 2-16:1) [endoplasmic reticulum membrane] SLIME rxn | phosphatidylcholine (1-16:1, 2-16:1) [endoplasmic reticulum membrane] => 0.730019 phosphatidylcholine backbone [endoplasmic reticulum membrane] + 0.508826 C16:1 chain [cytoplasm] | several | - | - | -
phosphatidylcholine (1-18:0, 2-16:1) [endoplasmic reticulum membrane] SLIME rxn | phosphatidylcholine (1-18:0, 2-16:1) [endoplasmic reticulum membrane] => 0.744089 phosphatidylcholine backbone [endoplasmic reticulum membrane] + 0.254413 C16:1 chain [cytoplasm] + 0.284483 C18:0 chain [cytoplasm] | several | - | - | -
phosphatidylcholine (1-18:1, 2-16:1) [endoplasmic reticulum membrane] SLIME rxn | phosphatidylcholine (1-18:1, 2-16:1) [endoplasmic reticulum membrane] => 0.742074 phosphatidylcholine backbone [endoplasmic reticulum membrane] + 0.254413 C16:1 chain [cytoplasm] + 0.282467 C18:1 chain [cytoplasm] | several | - | - | -
phosphatidylcholine (1-16:0, 2-18:1) [endoplasmic reticulum membrane] SLIME rxn | phosphatidylcholine (1-16:0, 2-18:1) [endoplasmic reticulum membrane] => 0.760089 phosphatidylcholine backbone [endoplasmic reticulum membrane] + 0.256429 C16:0 chain [cytoplasm] + 0.282467 C18:1 chain [cytoplasm] | several | - | - | -
phosphatidylcholine (1-16:1, 2-18:1) [endoplasmic reticulum membrane] SLIME rxn | phosphatidylcholine (1-16:1, 2-18:1) [endoplasmic reticulum membrane] => 0.758073 phosphatidylcholine backbone [endoplasmic reticulum membrane] + 0.254413 C16:1 chain [cytoplasm] + 0.282467 C18:1 chain [cytoplasm] | several | - | - | -
phosphatidylcholine (1-18:0, 2-18:1) [endoplasmic reticulum membrane] SLIME rxn | phosphatidylcholine (1-18:0, 2-18:1) [endoplasmic reticulum membrane] => 0.772143 phosphatidylcholine backbone [endoplasmic reticulum membrane] + 0.284483 C18:0 chain [cytoplasm] + 0.282467 C18:1 chain [cytoplasm] | several | - | - | -
phosphatidylcholine (1-18:1, 2-18:1) [endoplasmic reticulum membrane] SLIME rxn | phosphatidylcholine (1-18:1, 2-18:1) [endoplasmic reticulum membrane] => 0.770127 phosphatidylcholine backbone [endoplasmic reticulum membrane] + 0.564934 C18:1 chain [cytoplasm] | several | - | - | -
phosphatidylethanolamine (1-16:0, 2-16:1) [endoplasmic reticulum membrane] SLIME rxn | phosphatidylethanolamine (1-16:0, 2-16:1) [endoplasmic reticulum membrane] => 0.689954 phosphatidylethanolamine backbone [endoplasmic reticulum membrane] + 0.256429 C16:0 chain [cytoplasm] + 0.254413 C16:1 chain [cytoplasm] | several | - | - | -
phosphatidylethanolamine (1-16:1, 2-16:1) [endoplasmic reticulum membrane] SLIME rxn | phosphatidylethanolamine (1-16:1, 2-16:1) [endoplasmic reticulum membrane] => 0.687939 phosphatidylethanolamine backbone [endoplasmic reticulum membrane] + 0.508826 C16:1 chain [cytoplasm] | several | - | - | -
phosphatidylethanolamine (1-18:0, 2-16:1) [endoplasmic reticulum membrane] SLIME rxn | phosphatidylethanolamine (1-18:0, 2-16:1) [endoplasmic reticulum membrane] => 0.718008 phosphatidylethanolamine backbone [endoplasmic reticulum membrane] + 0.254413 C16:1 chain [cytoplasm] + 0.284483 C18:0 chain [cytoplasm] | several | - | - | -
phosphatidylethanolamine (1-18:1, 2-16:1) [endoplasmic reticulum membrane] SLIME rxn | phosphatidylethanolamine (1-18:1, 2-16:1) [endoplasmic reticulum membrane] => 0.715992 phosphatidylethanolamine backbone [endoplasmic reticulum membrane] + 0.254413 C16:1 chain [cytoplasm] + 0.282467 C18:1 chain [cytoplasm] | several | - | - | -
phosphatidylethanolamine (1-16:0, 2-18:1) [endoplasmic reticulum membrane] SLIME rxn | phosphatidylethanolamine (1-16:0, 2-18:1) [endoplasmic reticulum membrane] => 0.718008 phosphatidylethanolamine backbone [endoplasmic reticulum membrane] + 0.256429 C16:0 chain [cytoplasm] + 0.282467 C18:1 chain [cytoplasm] | several | - | - | -
phosphatidylethanolamine (1-16:1, 2-18:1) [endoplasmic reticulum membrane] SLIME rxn | phosphatidylethanolamine (1-16:1, 2-18:1) [endoplasmic reticulum membrane] => 0.715992 phosphatidylethanolamine backbone [endoplasmic reticulum membrane] + 0.254413 C16:1 chain [cytoplasm] + 0.282467 C18:1 chain [cytoplasm] | several | - | - | -
phosphatidylethanolamine (1-18:0, 2-18:1) [endoplasmic reticulum membrane] SLIME rxn | phosphatidylethanolamine (1-18:0, 2-18:1) [endoplasmic reticulum membrane] => 0.746062 phosphatidylethanolamine backbone [endoplasmic reticulum membrane] + 0.284483 C18:0 chain [cytoplasm] + 0.282467 C18:1 chain [cytoplasm] | several | - | - | -
phosphatidylethanolamine (1-18:1, 2-18:1) [endoplasmic reticulum membrane] SLIME rxn | phosphatidylethanolamine (1-18:1, 2-18:1) [endoplasmic reticulum membrane] => 0.744046 phosphatidylethanolamine backbone [endoplasmic reticulum membrane] + 0.564934 C18:1 chain [cytoplasm] | several | - | - | -
triglyceride (1-16:0, 2-16:1, 3-16:0) [endoplasmic reticulum membrane] SLIME rxn | triglyceride (1-16:0, 2-16:1, 3-16:0) [endoplasmic reticulum membrane] => 0.80532 triglyceride backbone [endoplasmic reticulum membrane] + 0.512858 C16:0 chain [cytoplasm] + 0.254413 C16:1 chain [cytoplasm] | several | - | - | -
triglyceride (1-16:0, 2-18:1, 3-16:0) [endoplasmic reticulum membrane] SLIME rxn | triglyceride (1-16:0, 2-18:1, 3-16:0) [endoplasmic reticulum membrane] => 0.833373 triglyceride backbone [endoplasmic reticulum membrane] + 0.512858 C16:0 chain [cytoplasm] + 0.282467 C18:1 chain [cytoplasm] | several | - | - | -
triglyceride (1-16:1, 2-16:1, 3-16:0) [endoplasmic reticulum membrane] SLIME rxn | triglyceride (1-16:1, 2-16:1, 3-16:0) [endoplasmic reticulum membrane] => 0.803304 triglyceride backbone [endoplasmic reticulum membrane] + 0.256429 C16:0 chain [cytoplasm] + 0.508826 C16:1 chain [cytoplasm] | several | - | - | -
triglyceride (1-16:1, 2-18:1, 3-16:0) [endoplasmic reticulum membrane] SLIME rxn | triglyceride (1-16:1, 2-18:1, 3-16:0) [endoplasmic reticulum membrane] => 0.831358 triglyceride backbone [endoplasmic reticulum membrane] + 0.256429 C16:0 chain [cytoplasm] + 0.254413 C16:1 chain [cytoplasm] + 0.282467 C18:1 chain [cytoplasm] | several | - | - | -
triglyceride (1-18:0, 2-16:1, 3-16:0) [endoplasmic reticulum membrane] SLIME rxn | triglyceride (1-18:0, 2-16:1, 3-16:0) [endoplasmic reticulum membrane] => 0.833373 triglyceride backbone [endoplasmic reticulum membrane] + 0.256429 C16:0 chain [cytoplasm] + 0.254413 C16:1 chain [cytoplasm] + 0.284483 C18:0 chain [cytoplasm] | several | - | - | -
triglyceride (1-18:0, 2-18:1, 3-16:0) [endoplasmic reticulum membrane] SLIME rxn | triglyceride (1-18:0, 2-18:1, 3-16:0) [endoplasmic reticulum membrane] => 0.861427 triglyceride backbone [endoplasmic reticulum membrane] + 0.256429 C16:0 chain [cytoplasm] + 0.284483 C18:0 chain [cytoplasm] + 0.282467 C18:1 chain [cytoplasm] | several | - | - | -
triglyceride (1-18:1, 2-16:1, 3-16:0) [endoplasmic reticulum membrane] SLIME rxn | triglyceride (1-18:1, 2-16:1, 3-16:0) [endoplasmic reticulum membrane] => 0.831358 triglyceride backbone [endoplasmic reticulum membrane] + 0.256429 C16:0 chain [cytoplasm] + 0.254413 C16:1 chain [cytoplasm] + 0.282467 C18:1 chain [cytoplasm] | several | - | - | -
triglyceride (1-18:1, 2-18:1, 3-16:0) [endoplasmic reticulum membrane] SLIME rxn | triglyceride (1-18:1, 2-18:1, 3-16:0) [endoplasmic reticulum membrane] => 0.859411 triglyceride backbone [endoplasmic reticulum membrane] + 0.256429 C16:0 chain [cytoplasm] + 0.564934 C18:1 chain [cytoplasm] | several | - | - | -
triglyceride (1-16:0, 2-16:1, 3-16:1) [endoplasmic reticulum membrane] SLIME rxn | triglyceride (1-16:0, 2-16:1, 3-16:1) [endoplasmic reticulum membrane] => 0.803304 triglyceride backbone [endoplasmic reticulum membrane] + 0.256429 C16:0 chain [cytoplasm] + 0.508826 C16:1 chain [cytoplasm] | several | - | - | -
triglyceride (1-16:0, 2-18:1, 3-16:1) [endoplasmic reticulum membrane] SLIME rxn | triglyceride (1-16:0, 2-18:1, 3-16:1) [endoplasmic reticulum membrane] => 0.831358 triglyceride backbone [endoplasmic reticulum membrane] + 0.256429 C16:0 chain [cytoplasm] + 0.254413 C16:1 chain [cytoplasm] + 0.282467 C18:1 chain [cytoplasm] | several | - | - | -
triglyceride (1-16:1, 2-16:1, 3-16:1) [endoplasmic reticulum membrane] SLIME rxn | triglyceride (1-16:1, 2-16:1, 3-16:1) [endoplasmic reticulum membrane] => 0.801288 triglyceride backbone [endoplasmic reticulum membrane] + 0.763239 C16:1 chain [cytoplasm] | several | - | - | -
triglyceride (1-16:1, 2-18:1, 3-16:1) [endoplasmic reticulum membrane] SLIME rxn | triglyceride (1-16:1, 2-18:1, 3-16:1) [endoplasmic reticulum membrane] => 0.829342 triglyceride backbone [endoplasmic reticulum membrane] + 0.508826 C16:1 chain [cytoplasm] + 0.282467 C18:1 chain [cytoplasm] | several | - | - | -
triglyceride (1-18:0, 2-16:1, 3-16:1) [endoplasmic reticulum membrane] SLIME rxn | triglyceride (1-18:0, 2-16:1, 3-16:1) [endoplasmic reticulum membrane] => 0.831358 triglyceride backbone [endoplasmic reticulum membrane] + 0.508826 C16:1 chain [cytoplasm] + 0.284483 C18:0 chain [cytoplasm] | several | - | - | -
triglyceride (1-18:0, 2-18:1, 3-16:1) [endoplasmic reticulum membrane] SLIME rxn | triglyceride (1-18:0, 2-18:1, 3-16:1) [endoplasmic reticulum membrane] => 0.859411 triglyceride backbone [endoplasmic reticulum membrane] + 0.254413 C16:1 chain [cytoplasm] + 0.284483 C18:0 chain [cytoplasm] + 0.282467 C18:1 chain [cytoplasm] | several | - | - | -
triglyceride (1-18:1, 2-16:1, 3-16:1) [endoplasmic reticulum membrane] SLIME rxn | triglyceride (1-18:1, 2-16:1, 3-16:1) [endoplasmic reticulum membrane] => 0.829342 triglyceride backbone [endoplasmic reticulum membrane] + 0.508826 C16:1 chain [cytoplasm] + 0.282467 C18:1 chain [cytoplasm] | several | - | - | -
triglyceride (1-18:1, 2-18:1, 3-16:1) [endoplasmic reticulum membrane] SLIME rxn | triglyceride (1-18:1, 2-18:1, 3-16:1) [endoplasmic reticulum membrane] => 0.857395 triglyceride backbone [endoplasmic reticulum membrane] + 0.254413 C16:1 chain [cytoplasm] + 0.564934 C18:1 chain [cytoplasm] | several | - | - | -
triglyceride (1-16:0, 2-16:1, 3-18:0) [endoplasmic reticulum membrane] SLIME rxn | triglyceride (1-16:0, 2-16:1, 3-18:0) [endoplasmic reticulum membrane] => 0.833373 triglyceride backbone [endoplasmic reticulum membrane] + 0.256429 C16:0 chain [cytoplasm] + 0.254413 C16:1 chain [cytoplasm] + 0.284483 C18:0 chain [cytoplasm] | several | - | - | -
triglyceride (1-16:0, 2-18:1, 3-18:0) [endoplasmic reticulum membrane] SLIME rxn | triglyceride (1-16:0, 2-18:1, 3-18:0) [endoplasmic reticulum membrane] => 0.861427 triglyceride backbone [endoplasmic reticulum membrane] + 0.256429 C16:0 chain [cytoplasm] + 0.284483 C18:0 chain [cytoplasm] + 0.282467 C18:1 chain [cytoplasm] | several | - | - | -
triglyceride (1-16:1, 2-16:1, 3-18:0) [endoplasmic reticulum membrane] SLIME rxn | triglyceride (1-16:1, 2-16:1, 3-18:0) [endoplasmic reticulum membrane] => 0.831358 triglyceride backbone [endoplasmic reticulum membrane] + 0.508826 C16:1 chain [cytoplasm] + 0.284483 C18:0 chain [cytoplasm] | several | - | - | -
triglyceride (1-16:1, 2-18:1, 3-18:0) [endoplasmic reticulum membrane] SLIME rxn | triglyceride (1-16:1, 2-18:1, 3-18:0) [endoplasmic reticulum membrane] => 0.859411 triglyceride backbone [endoplasmic reticulum membrane] + 0.254413 C16:1 chain [cytoplasm] + 0.284483 C18:0 chain [cytoplasm] + 0.282467 C18:1 chain [cytoplasm] | several | - | - | -
triglyceride (1-18:0, 2-16:1, 3-18:0) [endoplasmic reticulum membrane] SLIME rxn | triglyceride (1-18:0, 2-16:1, 3-18:0) [endoplasmic reticulum membrane] => 0.861427 triglyceride backbone [endoplasmic reticulum membrane] + 0.254413 C16:1 chain [cytoplasm] + 0.568965 C18:0 chain [cytoplasm] | several | - | - | -
triglyceride (1-18:0, 2-18:1, 3-18:0) [endoplasmic reticulum membrane] SLIME rxn | triglyceride (1-18:0, 2-18:1, 3-18:0) [endoplasmic reticulum membrane] => 0.889481 triglyceride backbone [endoplasmic reticulum membrane] + 0.568965 C18:0 chain [cytoplasm] + 0.282467 C18:1 chain [cytoplasm] | several | - | - | -
triglyceride (1-18:1, 2-16:1, 3-18:0) [endoplasmic reticulum membrane] SLIME rxn | triglyceride (1-18:1, 2-16:1, 3-18:0) [endoplasmic reticulum membrane] => 0.859411 triglyceride backbone [endoplasmic reticulum membrane] + 0.254413 C16:1 chain [cytoplasm] + 0.284483 C18:0 chain [cytoplasm] + 0.282467 C18:1 chain [cytoplasm] | several | - | - | -
triglyceride (1-18:1, 2-18:1, 3-18:0) [endoplasmic reticulum membrane] SLIME rxn | triglyceride (1-18:1, 2-18:1, 3-18:0) [endoplasmic reticulum membrane] => 0.887465 triglyceride backbone [endoplasmic reticulum membrane] + 0.284483 C18:0 chain [cytoplasm] + 0.564934 C18:1 chain [cytoplasm] | several | - | - | -
triglyceride (1-16:0, 2-16:1, 3-18:1) [endoplasmic reticulum membrane] SLIME rxn | triglyceride (1-16:0, 2-16:1, 3-18:1) [endoplasmic reticulum membrane] => 0.831358 triglyceride backbone [endoplasmic reticulum membrane] + 0.256429 C16:0 chain [cytoplasm] + 0.254413 C16:1 chain [cytoplasm] + 0.282467 C18:1 chain [cytoplasm] | several | - | - | -
triglyceride (1-16:0, 2-18:1, 3-18:1) [endoplasmic reticulum membrane] SLIME rxn | triglyceride (1-16:0, 2-18:1, 3-18:1) [endoplasmic reticulum membrane] => 0.859411 triglyceride backbone [endoplasmic reticulum membrane] + 0.256429 C16:0 chain [cytoplasm] + 0.564934 C18:1 chain [cytoplasm] | several | - | - | -

Subsystem: SLIME reaction